Path2Models BMID000000140581: Reactions with no subsystem (part 3 of 5)
Organism: Rhodopseudomonas palustris (strain BisB18)
736 reactions and 662 genes.

reaction | equation | compartment | EC | gene rule | PMID
MNXR21418_i | a carboxy-adenylated small subunit of molybdopterin synthase + diphosphate(3-) ⇌ a small subunit of molybdopterin synthase + ATP | intracellular | 2.7.7.80 | - | -
MNXR63500_i | 2 a small subunit of molybdopterin synthase + molybdopterin(3-) ⇌ 2 a thiocarboxylated small subunit of molybdopterin synthase + precursor Z + H2O | intracellular | 2.8.1.12 | MetaCyc_GH3E_916_MONOMER | -
MNXR22178_i | a carboxy-adenylated small subunit of molybdopterin synthase + an [L-cysteine desulfurase]-S-sulfanyl-L-cysteine ⇌ a thiocarboxylated small subunit of molybdopterin synthase + AMP + an L-cysteine desulfurase | intracellular | 2.8.1.11 | - | -
MNXR24160_i | L-cysteine zwitterion + an L-cysteine desulfurase ⇌ L-alanine zwitterion + an [L-cysteine desulfurase]-S-sulfanyl-L-cysteine | intracellular | 2.8.1.7 | - | -
MNXR22265_i | AMP + an L-cysteine desulfurase + a thiocarboxy-adenylated-[ThiS-Protein] ⇌ an [L-cysteine desulfurase]-S-sulfanyl-L-cysteine + a carboxy-adenylated-[ThiS sulfur-carrier protein] | intracellular | - | - | -
MNXR24016_i | a ThiI sulfur-carrier protein + AMP + a thiocarboxy-adenylated-[ThiS-Protein] ⇌ a [ThiI sulfur-carrier protein]-S-sulfanylcysteine + a carboxy-adenylated-[ThiS sulfur-carrier protein] | intracellular | - | - | -
MNXR49832_i | L-cysteine zwitterion + a [ThiI sulfur-carrier protein]-L-cysteine ⇌ a [ThiI sulfur-carrier protein]-S-sulfanylcysteine + L-alanine zwitterion | intracellular | 2.8.1.7 | MetaCyc_GH3E_4519_MONOMER | -
MNXR24017_i | diphosphate(3-) + a carboxy-adenylated-[ThiS sulfur-carrier protein] ⇌ a ThiS sulfur-carrier protein + ATP | intracellular | 2.7.7.73 | - | -
MNXR24802_i | 2-iminoacetate + 1-deoxy-D-xylulose 5-phosphate(2-) + a thiocarboxy-adenylated-[ThiS-Protein] ⇌ a ThiS sulfur-carrier protein + 2 H2O + (R,Z)- 2-(2-carboxy-4-methylthiazol-5(2H)-ylidene)ethyl phosphate | intracellular | 2.8.1.10 | MetaCyc_GH3E_2189_MONOMER | -
MNXR9544_i | diphosphate(3-) + precursor Z ⇌ GTP | intracellular | 4.1.99.18 | MetaCyc_GH3E_2098_MONOMER | -
MNXR63715_i | 4-hydroxybenzoate + all-trans-Heptaprenyl diphosphate ⇌ diphosphate(3-) + 3-heptaprenyl-4-hydroxybenzoate | intracellular | 2.5.1.39 | MetaCyc_GH3E_4782_MONOMER | -
MNXR63502_i | H(+) + ATP + molybdopterin(3-) ⇌ diphosphate(3-) + adenylyl-molybdopterin | intracellular | 2.7.7.75 | - | -
MNXR61222_i: adenylyl-molybdopterin:molybdate molybdate transferase (AMP-forming) | H(+) + molybdic acid + adenylyl-molybdopterin ⇌ 3 H(+) + AMP + H2O + MoO2-molybdopterin cofactor | intracellular | 2.10.1.1 | MetaCyc_GH3E_2484_MONOMER | -
MNXR56197_i | H(+) + diphosphate(3-) + 3-decaprenyl-4-hydroxybenzoate ⇌ 4-hydroxybenzoate + all-trans-decaprenyl diphosphate | intracellular | 2.5.1.39 | MetaCyc_GH3E_4782_MONOMER | -
MNXR21421_i | 4-hydroxybenzoate + a polyisoprenyl diphosphate ⇌ diphosphate(3-) + a 4-hydroxy-3-polyprenylbenzoate | intracellular | 2.5.1.39 | MetaCyc_GH3E_4782_MONOMER | -
MNXR61937_i | diphosphate(3-) + AMP + deoxyribonucleotide ⇌ deoxyribonucleotide + ATP + (deoxynucleotides)(m) | intracellular | 6.5.1.1 | MetaCyc_GH3E_761_MONOMER or MetaCyc_GH3E_3737_MONOMER | -
MNXR61938_i | DNA + NAD(+) + (deoxynucleotides)(m) ⇌ AMP + beta-nicotinamide D-ribonucleotide + (deoxynucleotides)(m) | intracellular | 6.5.1.2 | MetaCyc_GH3E_3336_MONOMER | -
MNXR23630_i | diphosphate(3-) + a malonate decarboxylase holo-[acyl-carrier-protein] ⇌ a malonate decarboxylase apo-[acyl-carrier protein] + 2'-(5''-triphosphoribosyl)-3'-dephospho-CoA | intracellular | 2.7.7.66 | MetaCyc_GH3E_4658_MONOMER | -
MNXR55961_i: ATP:3'-dephospho-CoA 5-triphosphoribosyltransferase | adenine + 2'-(5''-triphosphoribosyl)-3'-dephospho-CoA ⇌ ATP + 3'-dephospho-CoA(2-) | intracellular | 2.7.8.25 | MetaCyc_GH3E_1067_MONOMER or MetaCyc_GH3E_4662_MONOMER | -
MNXR63945_i | H(+) + diphosphate(3-) + GTP ⇌ H(+) + guanosine 3'-diphosphate 5'-triphosphate + H2O | intracellular | 3.1.7.2 | MetaCyc_GH3E_2668_MONOMER | -
MNXR36946_i | H2O + ribonucleoside triphosphate ⇌ H(+) + diphosphate(3-) + a nucleoside monophosphate | intracellular | 3.6.1.19 | MetaCyc_GH3E_2786_MONOMER | -
MNXR61637_i | H2O + single-stranded DNA ⇌ a single-stranded oligodeoxyribonucleotide + a nucleoside monophosphate | intracellular | 3.1.11.6 | MetaCyc_GH3E_1163_MONOMER or MetaCyc_GH3E_4691_MONOMER | -
MNXR36848_i | a nucleoside monophosphate ⇌ RNase II degradation substrate mRNA | intracellular | 3.1.13.1 | MetaCyc_GH3E_2890_MONOMER or MetaCyc_GH3E_2264_MONOMER | -
MNXR37998_i | a tRNA precursor with a 5' extension and a long 3' trailer ⇌ a tRNA precursor with a 5' extension and a short 3' extension + a nucleoside monophosphate | intracellular | 3.1.13.1 | MetaCyc_GH3E_2890_MONOMER or MetaCyc_GH3E_2264_MONOMER | -
MNXR37999_i | ribonucleoside diphosphate + a tRNA precursor with a 5' extension ⇌ a tRNA precursor with a 5' extension and a short 3' extension + phosphate | intracellular | 2.7.7.56 | MetaCyc_GH3E_330_MONOMER | -
MNXR38001_i | a tRNA precursor with a 5' extension and a short 3' extension ⇌ a tRNA precursor with a 5' extension + a nucleoside monophosphate | intracellular | 3.1.13.5 | MetaCyc_GH3E_2360_MONOMER | -
MNXR37944_i | a tRNA precursor with a 5' extension and a long 3' trailer ⇌ a tRNA precursor with a 5' extension + a nucleoside monophosphate | intracellular | 3.1.13.1 | MetaCyc_GH3E_2264_MONOMER | -
MNXR24308_i | a tRNA precursor with a 5' extension ⇌ a single-stranded RNA + an uncharged tRNA | intracellular | 3.1.26.5 | MetaCyc_GH3E_2890_MONOMER | -
MNXR19663_i | RNase III mRNA processing substrate ⇌ RNase III processing product mRNA + 2 a single-stranded RNA | intracellular | 3.1.26.3 | MetaCyc_GH3E_2890_MONOMER or MetaCyc_GH3E_2673_MONOMER | -
MNXR24322_i | 5S rRNA + 2 a single-stranded RNA ⇌ 9S rRNA | intracellular | 3.1.26.12 | MetaCyc_GH3E_2890_MONOMER | -
MNXR19665_i | a tRNA precursor with a 5' extension and a short 3' extension ⇌ a single-stranded RNA + a tRNA precursor with a short 3' extension | intracellular | 3.1.26.5 | MetaCyc_GH3E_829_MONOMER or MetaCyc_GH3E_2890_MONOMER | -
MNXR24323_i | RNase G degradation substrate mRNA ⇌ 2 a single-stranded RNA | intracellular | 3.1.26.12 | MetaCyc_GH3E_2890_MONOMER | -
MNXR24321_i | RNase E mRNA processing substrate ⇌ RNase E processing product mRNA + a single-stranded RNA | intracellular | 3.1.26.12 | MetaCyc_GH3E_2890_MONOMER | -
MNXR19661_i | RNase E degradation substrate mRNA ⇌ a single-stranded RNA | intracellular | 3.1.26.12 | MetaCyc_GH3E_2890_MONOMER | -
MNXR38000_i | ribonucleoside diphosphate + an uncharged tRNA ⇌ a tRNA precursor with a short 3' extension + phosphate | intracellular | 2.7.7.56 | MetaCyc_GH3E_330_MONOMER | -
MNXR38002_i | a tRNA precursor with a short 3' extension ⇌ an uncharged tRNA + a nucleoside monophosphate | intracellular | 3.1.13.5 | MetaCyc_GH3E_2360_MONOMER | -
MNXR38004_i | a nucleoside monophosphate ⇌ mutated tRNA | intracellular | 3.1.13.1 | MetaCyc_GH3E_2264_MONOMER | -
MNXR36846_i | DNA ⇌ DNA + a nucleoside monophosphate | intracellular | 3.1.11.2 | MetaCyc_GH3E_283_MONOMER or MetaCyc_GH3E_1221_MONOMER or MetaCyc_GH3E_2525_MONOMER | -
MNXR61655_i | H2O + a RNA-DNA hybrid ⇌ DNA + a nucleoside monophosphate | intracellular | 3.1.26.4 | MetaCyc_GH3E_4132_MONOMER or MetaCyc_GH3E_4427_MONOMER | -
MNXR61640_i | a nucleoside monophosphate + polynucleotide ⇌ a tRNA precursor | intracellular | 3.1.13.5 | MetaCyc_GH3E_2360_MONOMER | -
MNXR36914_i | DNA + 2,6-diamino-5-formamido-4-hydroxypyrimidine ⇌ a DNA containing ring-opened 7-methylguanine + H2O | intracellular | 3.2.2.23 | MetaCyc_GH3E_382_MONOMER | -
MNXR61738_i | DNA + an alkylated nucleobase ⇌ an alkylated DNA + H2O | intracellular | 3.2.2.21 | MetaCyc_GH3E_2603_MONOMER | -
MNXR36856_i | ATP + DNA ⇌ ADP + a double stranded DNA with 5'-terminal phosphate + phosphate | intracellular | 3.1.21.3 | MetaCyc_GH3E_3703_MONOMER | -
MNXR59141_i: Deoxynucleoside triphosphate:DNA deoxynucleotidyltransferase | 2'-deoxyribonucleoside triphosphate + DNA ⇌ diphosphate(3-) + DNA | intracellular | 2.7.7.31, 2.7.7.49, 2.7.7.7 | MetaCyc_GH3E_291_MONOMER or MetaCyc_GH3E_2341_MONOMER or MetaCyc_GH3E_2_MONOMER or MetaCyc_GH3E_302_MONOMER or MetaCyc_GH3E_1756_MONOMER or MetaCyc_GH3E_2462_MONOMER or MetaCyc_GH3E_2738_MONOMER or MetaCyc_GH3E_3353_MONOMER or MetaCyc_GH3E_4919_MONOMER or MetaCyc_GH3E_4929_MONOMER | -
MNXR20434_i | ATP + a glutamine synthase ⇌ diphosphate(3-) + adenylyl-glutamine synthase | intracellular | 2.7.7.42 | MetaCyc_GH3E_1869_MONOMER | -
MNXR24304_i | diphosphate(3-) + AMP + MONOMER0-4166 + phosphate ⇌ carbamoyl phosphate(2-) + EG10487-MONOMER + ATP | intracellular | 2.1.3.- | MetaCyc_GH3E_4625_MONOMER | -
MNXR4373_i: diphosphate phosphohydrolase | H(+) + 2 phosphate ⇌ diphosphate(3-) + H2O | intracellular | 3.6.1.1 | MetaCyc_GH3E_40_MONOMER or MetaCyc_GH3E_2699_MONOMER | -
MNXR14612_i | diphosphate(3-) + RNA ⇌ RNA + ribonucleoside triphosphate | intracellular | 2.7.7.48, 2.7.7.6 | MetaCyc_GH3E_421_MONOMER or MetaCyc_GH3E_2667_MONOMER or MetaCyc_GH3E_3468_MONOMER or MetaCyc_GH3E_3501_MONOMER or MetaCyc_GH3E_3502_MONOMER | -
MNXR17217_i | RNA + ribonucleoside diphosphate ⇌ RNA + phosphate | intracellular | 2.7.7.56, 2.7.7.8 | MetaCyc_GH3E_491_MONOMER or MetaCyc_GH3E_330_MONOMER | -
MNXR61660_i | RNA + H2O ⇌ a 3' phosphooligonucleotide + nucleoside 3'-phosphate | intracellular | 3.1.27.1, 3.1.27.5 | MetaCyc_GH3E_2890_MONOMER | -
MNXR8314_i: ATP:nucleoside-diphosphate phosphotransferase | H(+) + ATP + ribonucleoside diphosphate ⇌ ribonucleoside triphosphate + ADP | intracellular | 2.7.4.6 | MetaCyc_GH3E_2344_MONOMER | -
MNXR7456_i: 2'-Deoxyribonucleoside triphosphate:oxydized-thioredoxin 2'-oxidoreductase | thioredoxin + ribonucleoside triphosphate ⇌ thioredoxin disulfide + H2O + 2'-deoxyribonucleoside triphosphate | intracellular | 1.17.4.2 | MetaCyc_GH3E_3564_MONOMER | -
MNXR63596_i | thioredoxin + a protein-L-methionine-(S)-S-oxide ⇌ thioredoxin disulfide + H2O + L-methionine zwitterion | intracellular | 1.8.4.11 | MetaCyc_GH3E_1500_MONOMER or MetaCyc_GH3E_3887_MONOMER or MetaCyc_GH3E_3888_MONOMER or MetaCyc_GH3E_5014_MONOMER | -
MNXR49860_i | H(+) + S-adenosyl-L-homocysteine + 5'-deoxyadenosine + L-methionine zwitterion + an unsulfurated sulfur acceptor + 2-methylthio-N-6-isopentyl adenosine-37 tRNA ⇌ 2 S-adenosyl-L-methionine + N-6-isopentyl adenosine-37 tRNA + S-sulfanyl-[acceptor] | intracellular | 2.8.1.- | MetaCyc_GH3E_475_MONOMER | -
MNXR49040_i | H(+) + biotin + 2 5'-deoxyadenosine + 2 L-methionine zwitterion + an unsulfurated sulfur acceptor ⇌ dethiobiotin(1-) + 2 S-adenosyl-L-methionine + S-sulfanyl-[acceptor] | intracellular | 2.8.1.6 | MetaCyc_GH3E_3277_MONOMER | -
MNXR63742_i | H(+) + S-adenosyl-L-homocysteine + tacrolimus (anhydrous) ⇌ 31-O-desmethylFK-506 + S-adenosyl-L-methionine | intracellular | - | MetaCyc_GH3E_2434_MONOMER or MetaCyc_GH3E_4854_MONOMER | -
MNXR36765_i | 2 H(+) + precorrin-4(8-) + S-adenosyl-L-homocysteine ⇌ S-adenosyl-L-methionine + precorrin-3B | intracellular | 2.1.1.131 | MetaCyc_GH3E_1909_MONOMER | -
MNXR37261_i | H2O + NAD(+) + precorrin-3B ⇌ H(+) + NADH(2-) + precorrin-3A(7-) + dioxygen | intracellular | 1.14.13.83 | MetaCyc_GH3E_1917_MONOMER | -
MNXR22349_i | NADH(2-) + H2O ⇌ (6R)-6beta-hydroxy-1,4,5,6-tetrahydronicotinamide adenine dinucleotide | intracellular | - | - | -
MNXR22348_i | NADH(2-) + H2O ⇌ (6S)-6beta-hydroxy-1,4,5,6-tetrahydronicotinamide adenine dinucleotide | intracellular | - | - | -
MNXR23952_i | H(+) + NADH(2-) + a trans dodec-2-enoyl-[acp] ⇌ a dodecanoyl-[acp] + NAD(+) | intracellular | 1.3.1.9 | - | -
MNXR37884_i | CO(2) + a 3-oxo-myristoyl-[acp] + holo-[acyl-carrier protein] ⇌ a dodecanoyl-[acp] + a malonyl-[acp] | intracellular | 2.3.1.41 | - | -
MNXR37315_i | a 3-oxo-cis-Δ7-tetradecenoyl-[acp] + CO(2) + holo-[acyl-carrier protein] ⇌ a cis-Δ5-dodecenoyl-[acp] + a malonyl-[acp] | intracellular | 2.3.1.41 | MetaCyc_GH3E_3073_MONOMER or MetaCyc_GH3E_353_MONOMER or MetaCyc_GH3E_2133_MONOMER or MetaCyc_GH3E_2134_MONOMER or MetaCyc_GH3E_2328_MONOMER or MetaCyc_GH3E_2709_MONOMER or MetaCyc_GH3E_2836_MONOMER | -
MNXR24132_i | H(+) + a trans-Δ3-cis-Δ5-dodecenoyl-[acp] + NADPH ⇌ a cis-Δ5-dodecenoyl-[acp] + NADP(+) | intracellular | 1.3.1.10 | MetaCyc_GH3E_352_MONOMER or MetaCyc_GH3E_1153_MONOMER or MetaCyc_GH3E_2024_MONOMER | -
MNXR21506_i | H(+) + a 3-oxo-glutaryl-[acp] methyl ester + NADPH ⇌ a 3R-hydroxyglutaryl-[acp] methyl ester + NADP(+) | intracellular | 1.1.1.100 | - | -
MNXR21507_i | a 3R-hydroxyglutaryl-[acp] methyl ester ⇌ an enoylglutaryl-[acp] methyl ester + H2O | intracellular | 4.2.1.59 | - | -
MNXR21510_i | H(+) + a 3-oxo-pimelyl-[acp] methyl ester + NADPH ⇌ a 3R-hydroxypimelyl-[acp] methyl ester + NADP(+) | intracellular | 1.1.1.100 | - | -
MNXR21511_i | a 3R-hydroxypimelyl-[acp] methyl ester ⇌ an enoylpimelyl-[acp] methyl ester + H2O | intracellular | 4.2.1.59 | - | -
MNXR61626_i | H(+) + NADPH + acetoacetyl-CoA ⇌ (S)-3-hydroxybutanoyl-CoA(4-) + NADP(+) | intracellular | 1.1.1.157 | MetaCyc_GH3E_4950_MONOMER | -
MNXR62894_i | H(+) + 3-oxo-fatty acyl-CoA(4-) + NADPH ⇌ NADP(+) + a (3R)-3-hydroxyacyl-CoA | intracellular | 1.1.1.36 | MetaCyc_GH3E_512_MONOMER | -
MNXR22911_i | H2O + a trans-2-enoyl-CoA ⇌ a (3R)-3-hydroxyacyl-CoA | intracellular | 4.2.1.119 | MetaCyc_GH3E_559_MONOMER or MetaCyc_GH3E_641_MONOMER or MetaCyc_GH3E_695_MONOMER or MetaCyc_GH3E_864_MONOMER or MetaCyc_GH3E_870_MONOMER or MetaCyc_GH3E_1049_MONOMER or MetaCyc_GH3E_1168_MONOMER or MetaCyc_GH3E_1761_MONOMER or MetaCyc_GH3E_2228_MONOMER or MetaCyc_GH3E_2728_MONOMER or MetaCyc_GH3E_4547_MONOMER | -
MNXR22956_i | a cis-2-enoyl-CoA + H2O ⇌ a (3R)-3-hydroxyacyl-CoA | intracellular | 4.2.1.17 | MetaCyc_GH3E_559_MONOMER or MetaCyc_GH3E_641_MONOMER or MetaCyc_GH3E_695_MONOMER or MetaCyc_GH3E_864_MONOMER or MetaCyc_GH3E_870_MONOMER or MetaCyc_GH3E_1049_MONOMER or MetaCyc_GH3E_1168_MONOMER or MetaCyc_GH3E_1761_MONOMER or MetaCyc_GH3E_2228_MONOMER or MetaCyc_GH3E_2728_MONOMER or MetaCyc_GH3E_4547_MONOMER or MetaCyc_GH3E_349_MONOMER or MetaCyc_GH3E_691_MONOMER or MetaCyc_GH3E_1697_MONOMER or MetaCyc_GH3E_1698_MONOMER or MetaCyc_GH3E_1701_MONOMER or MetaCyc_GH3E_3130_MONOMER or MetaCyc_GH3E_3239_MONOMER | -
MNXR62624_i | H(+) + β-ketovaleryl-CoA + NADPH ⇌ (R)-3-hydroxyvaleryl-CoA + NADP(+) | intracellular | 1.1.1.36 | - | -
MNXR63284_i | H(+) + NADPH + acetoacetyl-CoA ⇌ (R)-3-hydroxybutanoyl-CoA(4-) + NADP(+) | intracellular | 1.1.1.36 | - | -
MNXR32099_i | H(+) + NADPH + precorrin-6A ⇌ NADP(+) + precorrin-6B | intracellular | 1.3.1.54 | MetaCyc_GH3E_1908_MONOMER | -
RXN-14014 | (4S)-4-hydroxy-2,3,4,5-tetrahydro-(2S)-dipicolinate + NADPH + H(+) ⇌ (S)-2,3,4,5-tetrahydrodipicolinate(2-) + NADP(+) + H2O | intracellular | - | MetaCyc_GH3E_340_MONOMER | -
MNXR61944_i | H(+) + NADH(2-) + acetyl-CoA(4-) + NADPH + malonyl-CoA ⇌ CoA + CO(2) + acyl-CoA + NADP(+) + NAD(+) | intracellular | 2.3.1.86 | MetaCyc_GH3E_1699_MONOMER or MetaCyc_GH3E_2219_MONOMER or MetaCyc_GH3E_2743_MONOMER or MetaCyc_GH3E_4130_MONOMER or MetaCyc_GH3E_4358_MONOMER | -
MNXR64009_i | a cis-delta17-C36:1-[acp] + a malonyl-[acp] ⇌ a cis-delta19-3-oxo-C38:1-[acp] + CO(2) + holo-[acyl-carrier protein] | intracellular | 2.3.1.41 | MetaCyc_GH3E_353_MONOMER or MetaCyc_GH3E_2133_MONOMER or MetaCyc_GH3E_2134_MONOMER or MetaCyc_GH3E_2328_MONOMER or MetaCyc_GH3E_2709_MONOMER or MetaCyc_GH3E_2836_MONOMER | -
MNXR37887_i | H2O + a palmitoyl-[acp] ⇌ H(+) + palmitate + holo-[acyl-carrier protein] | intracellular | 3.1.2.14 | - | -
MNXR64020_i | a cis-delta11-3-oxo-C30:1-[acp] + CO(2) + holo-[acyl-carrier protein] ⇌ a cis-delta9-C28:1-[acp] + a malonyl-[acp] | intracellular | 2.3.1.41 | MetaCyc_GH3E_353_MONOMER or MetaCyc_GH3E_2133_MONOMER or MetaCyc_GH3E_2134_MONOMER or MetaCyc_GH3E_2328_MONOMER or MetaCyc_GH3E_2709_MONOMER or MetaCyc_GH3E_2836_MONOMER | -
MNXR64045_i | a cis-delta5-C24:1-[acp] + a malonyl-[acp] ⇌ a cis-delta7-3-oxo-C26:1-[acp] + CO(2) + holo-[acyl-carrier protein] | intracellular | 2.3.1.41 | MetaCyc_GH3E_353_MONOMER or MetaCyc_GH3E_2133_MONOMER or MetaCyc_GH3E_2134_MONOMER or MetaCyc_GH3E_2328_MONOMER or MetaCyc_GH3E_2709_MONOMER or MetaCyc_GH3E_2836_MONOMER | -
MNXR63775_i | H2O + a stearoyl-[acp] ⇌ H(+) + stearate + holo-[acyl-carrier protein] | intracellular | 3.1.2.14 | - | -
MNXR64034_i | a cis-delta11-C30:1-[acp] + a malonyl-[acp] ⇌ a cis-delta13-3-oxo-C32:1-[acp] + CO(2) + holo-[acyl-carrier protein] | intracellular | 2.3.1.41 | MetaCyc_GH3E_353_MONOMER or MetaCyc_GH3E_2133_MONOMER or MetaCyc_GH3E_2134_MONOMER or MetaCyc_GH3E_2328_MONOMER or MetaCyc_GH3E_2709_MONOMER or MetaCyc_GH3E_2836_MONOMER | -
MNXR64047_i | a cis-delta13-C32:1-[acp] + a malonyl-[acp] ⇌ a cis-delta15-3-oxo-C34:1-[acp] + CO(2) + holo-[acyl-carrier protein] | intracellular | 2.3.1.41 | MetaCyc_GH3E_353_MONOMER or MetaCyc_GH3E_2133_MONOMER or MetaCyc_GH3E_2134_MONOMER or MetaCyc_GH3E_2328_MONOMER or MetaCyc_GH3E_2709_MONOMER or MetaCyc_GH3E_2836_MONOMER | -
MNXR64038_i | a cis-docos-3-enoyl-[acp] + a malonyl-[acp] ⇌ a cis-delta5-3-oxo-C24:1-[acp] + CO(2) + holo-[acyl-carrier protein] | intracellular | 2.3.1.41 | MetaCyc_GH3E_353_MONOMER or MetaCyc_GH3E_2133_MONOMER or MetaCyc_GH3E_2134_MONOMER or MetaCyc_GH3E_2328_MONOMER or MetaCyc_GH3E_2709_MONOMER or MetaCyc_GH3E_2836_MONOMER | -
MNXR37881_i | CO(2) + a 3-oxo-octanoyl-[acp] + holo-[acyl-carrier protein] ⇌ a malonyl-[acp] + a hexanoyl-[acp] | intracellular | 2.3.1.41 | - | -
MNXR62388_i | a 3-oxo-glutaryl-[acp] methyl ester + CoA + CO(2) ⇌ a malonyl-[acp] + malonyl-CoA methyl ester | intracellular | 2.3.1.180 | - | -
MNXR24531_i | CoA + CO(2) + a 3-oxo-behenoyl-[acp] ⇌ icosanoyl-CoA(4-) + a malonyl-[acp] | intracellular | 2.3.1.41 | MetaCyc_GH3E_3073_MONOMER or MetaCyc_GH3E_353_MONOMER or MetaCyc_GH3E_2133_MONOMER or MetaCyc_GH3E_2134_MONOMER or MetaCyc_GH3E_2328_MONOMER or MetaCyc_GH3E_2709_MONOMER or MetaCyc_GH3E_2836_MONOMER | -
MNXR37882_i | CO(2) + a 3-oxo-decanoyl-[acp] + holo-[acyl-carrier protein] ⇌ an octanoyl-[acp] + a malonyl-[acp] | intracellular | 2.3.1.41 | - | -
MNXR23950_i | H(+) + NADH(2-) + a trans oct-2-enoyl-[acp] ⇌ an octanoyl-[acp] + NAD(+) | intracellular | 1.3.1.9 | - | -
MNXR23869_i | H(+) + NADPH + a trans oct-2-enoyl-[acp] ⇌ NADP(+) + an octanoyl-[acp] | intracellular | 1.3.1.39 | MetaCyc_GH3E_1699_MONOMER or MetaCyc_GH3E_2219_MONOMER or MetaCyc_GH3E_2743_MONOMER or MetaCyc_GH3E_4130_MONOMER or MetaCyc_GH3E_4358_MONOMER | -
MNXR63794_i | H(+) + an octanoyl-[acp] + malonyl-CoA ⇌ CoA + CO(2) + a 3-oxo-decanoyl-[acp] | intracellular | 2.3.1.41 | MetaCyc_GH3E_3073_MONOMER or MetaCyc_GH3E_353_MONOMER or MetaCyc_GH3E_1699_MONOMER or MetaCyc_GH3E_2133_MONOMER or MetaCyc_GH3E_2134_MONOMER or MetaCyc_GH3E_2219_MONOMER or MetaCyc_GH3E_2328_MONOMER or MetaCyc_GH3E_2709_MONOMER or MetaCyc_GH3E_2743_MONOMER or MetaCyc_GH3E_2836_MONOMER or MetaCyc_GH3E_4130_MONOMER or MetaCyc_GH3E_4358_MONOMER | -
MNXR23871_i | H(+) + NADPH + a 3-oxo-decanoyl-[acp] ⇌ NADP(+) + an (R)-3-hydroxydecanoyl-[acp] | intracellular | 1.1.1.100 | - | -
MNXR20342_i | H2O + a trans-Δ2-decenoyl-[acp] ⇌ an (R)-3-hydroxydecanoyl-[acp] | intracellular | 4.2.1.59 | MetaCyc_GH3E_354_MONOMER or MetaCyc_GH3E_2135_MONOMER | -
MNXR19616_i | H(+) + NADPH + a 3-oxoacyl-[acp] ⇌ NADP(+) + a (3R)-3-hydroxyacyl-[acyl-carrier protein] | intracellular | 1.1.1.100 | MetaCyc_GH3E_1699_MONOMER or MetaCyc_GH3E_2219_MONOMER or MetaCyc_GH3E_2743_MONOMER or MetaCyc_GH3E_4130_MONOMER or MetaCyc_GH3E_4358_MONOMER | -
MNXR19611_i | H2O + a trans-2-enoyl-[acyl-carrier protein] ⇌ a (3R)-3-hydroxyacyl-[acyl-carrier protein] | intracellular | 4.2.1.59 | MetaCyc_GH3E_1699_MONOMER or MetaCyc_GH3E_2219_MONOMER or MetaCyc_GH3E_2743_MONOMER or MetaCyc_GH3E_4130_MONOMER or MetaCyc_GH3E_4358_MONOMER | -
MNXR23872_i | H(+) + NADPH + a trans-Δ2-decenoyl-[acp] ⇌ NADP(+) + a decanoyl-[acp] | intracellular | 1.3.1.39 | MetaCyc_GH3E_1699_MONOMER or MetaCyc_GH3E_2219_MONOMER or MetaCyc_GH3E_2743_MONOMER or MetaCyc_GH3E_4130_MONOMER or MetaCyc_GH3E_4358_MONOMER | -
MNXR23951_i | H(+) + NADH(2-) + a trans-Δ2-decenoyl-[acp] ⇌ a decanoyl-[acp] + NAD(+) | intracellular | 1.3.1.9 | - | -
MNXR37883_i | CO(2) + a 3-oxo-dodecanoyl-[acp] + holo-[acyl-carrier protein] ⇌ a decanoyl-[acp] + a malonyl-[acp] | intracellular | 2.3.1.41 | MetaCyc_GH3E_3073_MONOMER | -
MNXR63795_i | H(+) + a decanoyl-[acp] + malonyl-CoA ⇌ CoA + CO(2) + a 3-oxo-dodecanoyl-[acp] | intracellular | 2.3.1.41 | MetaCyc_GH3E_3073_MONOMER or MetaCyc_GH3E_353_MONOMER or MetaCyc_GH3E_1699_MONOMER or MetaCyc_GH3E_2133_MONOMER or MetaCyc_GH3E_2134_MONOMER or MetaCyc_GH3E_2219_MONOMER or MetaCyc_GH3E_2328_MONOMER or MetaCyc_GH3E_2709_MONOMER or MetaCyc_GH3E_2743_MONOMER or MetaCyc_GH3E_2836_MONOMER or MetaCyc_GH3E_4130_MONOMER or MetaCyc_GH3E_4358_MONOMER | -
MNXR23874_i | H(+) + NADPH + a 3-oxo-dodecanoyl-[acp] ⇌ a (R)-3-hydroxydodecanoyl-[acp] + NADP(+) | intracellular | 1.1.1.100 | - | -
MNXR23875_i | H2O + a trans dodec-2-enoyl-[acp] ⇌ a (R)-3-hydroxydodecanoyl-[acp] | intracellular | 4.2.1.59 | MetaCyc_GH3E_1699_MONOMER or MetaCyc_GH3E_2219_MONOMER or MetaCyc_GH3E_2743_MONOMER or MetaCyc_GH3E_4130_MONOMER or MetaCyc_GH3E_4358_MONOMER | -
MNXR23862_i | H(+) + NADPH + a crotonyl-[acp] ⇌ NADP(+) + a butyryl-[acp] | intracellular | 1.3.1.39 | MetaCyc_GH3E_1699_MONOMER or MetaCyc_GH3E_2219_MONOMER or MetaCyc_GH3E_2743_MONOMER or MetaCyc_GH3E_4130_MONOMER or MetaCyc_GH3E_4358_MONOMER | -
MNXR23948_i | H(+) + NADH(2-) + a crotonyl-[acp] ⇌ a butyryl-[acp] + NAD(+) | intracellular | 1.3.1.9 | - | -
MNXR37880_i | CO(2) + a 3-oxo-hexanoyl-[acp] + holo-[acyl-carrier protein] ⇌ a butyryl-[acp] + a malonyl-[acp] | intracellular | 2.3.1.41 | MetaCyc_GH3E_3073_MONOMER | -
MNXR63792_i | H(+) + a butyryl-[acp] + malonyl-CoA ⇌ CoA + CO(2) + a 3-oxo-hexanoyl-[acp] | intracellular | 2.3.1.41 | MetaCyc_GH3E_3073_MONOMER or MetaCyc_GH3E_353_MONOMER or MetaCyc_GH3E_1699_MONOMER or MetaCyc_GH3E_2133_MONOMER or MetaCyc_GH3E_2134_MONOMER or MetaCyc_GH3E_2219_MONOMER or MetaCyc_GH3E_2328_MONOMER or MetaCyc_GH3E_2709_MONOMER or MetaCyc_GH3E_2743_MONOMER or MetaCyc_GH3E_2836_MONOMER or MetaCyc_GH3E_4130_MONOMER or MetaCyc_GH3E_4358_MONOMER | -
MNXR23864_i | H(+) + NADPH + a 3-oxo-hexanoyl-[acp] ⇌ an (R)-3-hydroxyhexanoyl-[acp] + NADP(+) | intracellular | 1.1.1.100 | - | -
MNXR23865_i | H2O + a trans hex-2-enoyl-[acp] ⇌ an (R)-3-hydroxyhexanoyl-[acp] | intracellular | 4.2.1.59 | MetaCyc_GH3E_1699_MONOMER or MetaCyc_GH3E_2219_MONOMER or MetaCyc_GH3E_2743_MONOMER or MetaCyc_GH3E_4130_MONOMER or MetaCyc_GH3E_4358_MONOMER | -
MNXR23878_i | H(+) + NADPH + a 3-oxo-myristoyl-[acp] ⇌ NADP(+) + an (3R)-3-hydroxymyristoyl-[acp] | intracellular | 1.1.1.100 | - | -
MNXR38093_i | H(+) + UDP-2,3-bis(3-hydroxytetradecanoyl)-D-glucosamine(2-) + holo-[acyl-carrier protein] ⇌ UDP-3-O-[(3R)-3-hydroxytetradecanoyl]-D-glucosamine(1-) + an (3R)-3-hydroxymyristoyl-[acp] | intracellular | 2.3.1.191 | MetaCyc_GH3E_2474_MONOMER or MetaCyc_GH3E_2493_MONOMER | -
MNXR23879_i | H2O + a trans tetradec-2-enoyl-[acp] ⇌ an (3R)-3-hydroxymyristoyl-[acp] | intracellular | 4.2.1.59 | MetaCyc_GH3E_2475_MONOMER | -
MNXR38095_i | UDP-N-acetyl-alpha-D-glucosamine(2-) + an (3R)-3-hydroxymyristoyl-[acp] ⇌ UDP-3-O-[(3R)-3-hydroxytetradecanoyl]-N-acetyl-alpha-D-glucosamine + holo-[acyl-carrier protein] | intracellular | 2.3.1.129 | MetaCyc_GH3E_2476_MONOMER | -
MNXR61508_i | CO(2) + a 3-oxoacyl-[acp] + holo-[acyl-carrier protein] ⇌ a malonyl-[acp] + acyl-[acyl-carrier protein] | intracellular | 2.3.1.41 | MetaCyc_GH3E_3073_MONOMER or MetaCyc_GH3E_353_MONOMER or MetaCyc_GH3E_2133_MONOMER or MetaCyc_GH3E_2134_MONOMER or MetaCyc_GH3E_2328_MONOMER or MetaCyc_GH3E_2709_MONOMER or MetaCyc_GH3E_2836_MONOMER | -
MNXR64018_i | a cis-delta19-C38:1-[acp] + a malonyl-[acp] ⇌ a cis-delta21-3-oxo-C40:1-[acp] + CO(2) + holo-[acyl-carrier protein] | intracellular | 2.3.1.41 | MetaCyc_GH3E_3073_MONOMER | -
MNXR64033_i | a cis-delta7-C26:1-[acp] + a malonyl-[acp] ⇌ a cis-delta9-3-oxo-C28:1-[acp] + CO(2) + holo-[acyl-carrier protein] | intracellular | 2.3.1.41 | MetaCyc_GH3E_3073_MONOMER | -
RXN3O-5304 | a stearoyl-[acp] + CoA ⇌ stearoyl-CoA(4-) + holo-[acyl-carrier protein] | intracellular | - | MetaCyc_GH3E_1699_MONOMER or MetaCyc_GH3E_2219_MONOMER or MetaCyc_GH3E_2743_MONOMER or MetaCyc_GH3E_4130_MONOMER or MetaCyc_GH3E_4358_MONOMER | -
MNXR37890_i | H(+) + cis-vaccenate + holo-[acyl-carrier protein] ⇌ a cis-vaccenoyl-[acp] + H2O | intracellular | 3.1.2.14 | - | -
MNXR23894_i | H(+) + a cis-vaccen-2-enoyl-[acp] + NADPH ⇌ a cis-vaccenoyl-[acp] + NADP(+) | intracellular | - | - | -
MNXR23868_i | H(+) + NADPH + a 3-oxo-octanoyl-[acp] ⇌ a (R)-3-hydroxyoctanoyl-[acp] + NADP(+) | intracellular | 1.1.1.100 | - | -
MNXR20007_i | H2O + a trans oct-2-enoyl-[acp] ⇌ a (R)-3-hydroxyoctanoyl-[acp] | intracellular | 4.2.1.59 | - | -
MNXR23892_i | H(+) + a 3-oxo-cis-vaccenoyl-[acp] + NADPH ⇌ a (R)-3-hydroxy-cis-vaccenoyl-[acp] + NADP(+) | intracellular | 1.1.1.100 | - | -
MNXR23893_i | a (R)-3-hydroxy-cis-vaccenoyl-[acp] ⇌ a cis-vaccen-2-enoyl-[acp] + H2O | intracellular | 4.2.1.59 | - | -
MNXR2261_i: reduced-riboflavin:NADP+ oxidoreductase | 2 H(+) + riboflavin + NADPH ⇌ H(+) + reduced riboflavin + NADP(+) | intracellular | 1.5.1.30, 1.5.1.41 | MetaCyc_GH3E_337_MONOMER or MetaCyc_GH3E_2516_MONOMER | -
MNXR14636_i: primary_alcohol:NADP+ oxidoreductase | H(+) + aldehyde + NADPH ⇌ NADP(+) + a primary alcohol | intracellular | 1.1.1.2, 1.1.1.71 | MetaCyc_GH3E_37_MONOMER or MetaCyc_GH3E_104_MONOMER or MetaCyc_GH3E_801_MONOMER or MetaCyc_GH3E_1043_MONOMER or MetaCyc_GH3E_1237_MONOMER or MetaCyc_GH3E_2132_MONOMER or MetaCyc_GH3E_2333_MONOMER or MetaCyc_GH3E_2652_MONOMER or MetaCyc_GH3E_3012_MONOMER or MetaCyc_GH3E_3106_MONOMER or MetaCyc_GH3E_4148_MONOMER or MetaCyc_GH3E_4549_MONOMER | -
MNXR59606_i: alkane,reduced-flavoprotein:oxygen oxidoreductase (RH-hydroxylating) | H2O + an oxidized flavoprotein + a primary alcohol ⇌ a reduced flavoprotein + A + dioxygen | intracellular | 1.14.14.1 | MetaCyc_GH3E_52_MONOMER or MetaCyc_GH3E_4324_MONOMER or MetaCyc_GH3E_4764_MONOMER | -
MNXR61712_i | an N-acetyl-β-D-hexosaminide + H2O ⇌ an N-acetyl-β-D-hexosamine + A | intracellular | 3.2.1.52 | MetaCyc_GH3E_2539_MONOMER | -
MNXR22215_i | 2 Fe(2+) + 2 dioxygen ⇌ 2 Fe(3+) + 2 superoxide | intracellular | - | - | -
MNXR62621_i | H(+) + Fe(2+) + hydrogen peroxide ⇌ Fe(3+) + H2O + hydroxyl | intracellular | - | - | -
MNXR62372_i | H(+) + 8-oxo-dGTP ⇌ dGTP(3-) + hydroxyl | intracellular | - | - | -
MNXR62371_i | H(+) + 8-oxo-GTP ⇌ GTP + hydroxyl | intracellular | - | - | -
MNXR4893_i: superoxide:superoxide oxidoreductase | 2 H(+) + 2 superoxide ⇌ hydrogen peroxide + dioxygen | intracellular | 1.15.1.1 | MetaCyc_GH3E_492_MONOMER or MetaCyc_GH3E_3790_MONOMER | -
MNXR4244_i: L-phenylalanine,tetrahydrobiopterin:oxygen oxidoreductase(4-hydroxylating) | 5,6,7,8-tetrahydrobiopterin + dioxygen + L-phenylalanine ⇌ 4a-hydroxytetrahydrobiopterin + L-tyrosine zwitterion | intracellular | 1.14.16.1 | - | -
MNXR37718_i | 4a-hydroxytetrahydrobiopterin ⇌ H2O + 7,8-dihydrobiopterin | intracellular | 4.2.1.96 | MetaCyc_GH3E_2553_MONOMER | -
MNXR37719_i | 5,6,7,8-tetrahydrobiopterin + NAD(+) ⇌ H(+) + NADH(2-) + 7,8-dihydrobiopterin | intracellular | 1.5.1.- | - | -
MNXR23949_i | H(+) + NADH(2-) + a trans hex-2-enoyl-[acp] ⇌ a hexanoyl-[acp] + NAD(+) | intracellular | 1.3.1.9 | - | -
MNXR63793_i | H(+) + a hexanoyl-[acp] + malonyl-CoA ⇌ CoA + CO(2) + a 3-oxo-octanoyl-[acp] | intracellular | 2.3.1.41 | MetaCyc_GH3E_3073_MONOMER or MetaCyc_GH3E_353_MONOMER or MetaCyc_GH3E_1699_MONOMER or MetaCyc_GH3E_2133_MONOMER or MetaCyc_GH3E_2134_MONOMER or MetaCyc_GH3E_2219_MONOMER or MetaCyc_GH3E_2328_MONOMER or MetaCyc_GH3E_2709_MONOMER or MetaCyc_GH3E_2743_MONOMER or MetaCyc_GH3E_2836_MONOMER or MetaCyc_GH3E_4130_MONOMER or MetaCyc_GH3E_4358_MONOMER | -
MNXR7128_i: acetone:carbon-dioxide ligase (AMP-forming) | 3 H(+) + AMP + acetoacetate + 2 phosphate ⇌ CO(2) + 2 H2O + ATP + acetone | intracellular | 6.4.1.6 | MetaCyc_GH3E_3652_MONOMER | -
RXN-13824 | precorrin-6B + S-adenosyl-L-methionine ⇌ precorrin-7: C44H52N4O14 + S-adenosyl-L-homocysteine + CO(2) + 3 H(+) | intracellular | - | MetaCyc_GH3E_1907_MONOMER | -
MNXR441_i: S-adenosyl-L-methionine:(E)-prop-1-ene-1,2,3-tricarboxylate 2'-O-methyltransferase | trans-aconitate(3-) + S-adenosyl-L-methionine ⇌ S-adenosyl-L-homocysteine + (2E)-3-(methoxycarbonyl)pent-2-enedioate(2-) | intracellular | 2.1.1.144 | MetaCyc_GH3E_2161_MONOMER | -
MNXR62389_i | S-adenosyl-L-homocysteine + malonyl-CoA methyl ester ⇌ S-adenosyl-L-methionine + malonyl-CoA | intracellular | 2.1.1.197 | - | -
MNXR63875_i | a biotinylated [BCCP dimer] + malonyl-CoA ⇌ a carboxylated-biotinylated [BCCP dimer] + acetyl-CoA(4-) | intracellular | 6.4.1.2 | MetaCyc_GH3E_395_MONOMER or MetaCyc_GH3E_535_MONOMER or MetaCyc_GH3E_2905_MONOMER | -
MNXR24111_i | CoA + a [pyruvate dehydrogenase E2 protein] N6-S-acetyldihydrolipoyl-L-lysine ⇌ a [pyruvate dehydrogenase E2 protein] N6-dihydrolipoyl-L-lysine + acetyl-CoA(4-) | intracellular | 2.3.1.12 | - | -